Polycyclic aromatic hydrocarbon degradation in Rhodococcus erythropolis (strain PR4 / NBRC 100887)
Subsystem of Path2Models BMID000000141990, a genome-scale metabolic model of Rhodococcus erythropolis (strain PR4 / NBRC 100887). It holds 8 reactions and 10 genes.
The model assigns no subsystems; reactions are grouped by the KEGG pathway of their KEGG reaction, so a group may be only a fragment of its pathway. Arrows are two-way because the pipeline did not curate directions.

- 2 H(+) + 3-carboxy-cis,cis-muconate(3-) <=> 3,4-dihydroxybenzoate + dioxygen in the intracellular. Protocatechuate:oxygen 3,4-oxidoreductase (decyclizing) (EC 1.13.11.3), encoded by RER_52860 or RER_52870 or MetaCyc_GHDE_5358_MONOMER or MetaCyc_GHDE_5359_MONOMER.
- H2O + 9,10-epoxy-9,10-dihydrophenanthrene + NAD(+) <=> H(+) + NADH(2-) + phenanthrene + dioxygen in the intracellular. phenanthrene 9,10-monooxygenase (EC 1.14.13.-), encoded by RER_37180.
- H2O + 1-phenanthrol + NAD(+) <=> H(+) + NADH(2-) + phenanthrene + dioxygen in the intracellular. R05655 (EC 1.14.13.-), encoded by RER_37180.
- H2O + 1,2-epoxy-1,2-dihydrophenanthrene + NAD(+) <=> H(+) + NADH(2-) + phenanthrene + dioxygen in the intracellular. phenanthrene 1,2-monooxygenase (EC 1.14.13.-), encoded by RER_37180.
- 2 H(+) + dioxygen + acene + 2 e(-) <=> Anthracene-9,10-dihydrodiol in the intracellular. R07687 (EC 1.14.-.-), encoded by RER_11430 or RER_33790.
- 1-phenanthrol + CH3-R <=> L-argininium(1+) + 1-methoxyphenanthrene in the intracellular. R05657 (EC 2.1.1.-), encoded by RER_26160 or RER_28310 or RER_46210.
- CH3-R + 1-Hydroxy-6-methoxypyrene <=> 1,6-Dimethoxypyrene + L-argininium(1+) in the intracellular. R09180 (EC 2.1.1.-), encoded by RER_26160 or RER_28310 or RER_46210.
- H(+) + S-adenosyl-L-homocysteine + 1-Methoxypyrene <=> S-adenosyl-L-methionine + 1-Hydroxypyrene in the intracellular. R09177 (EC 2.1.1.-), encoded by RER_26160 or RER_28310 or RER_46210.